# Nicotinate and nicotinamide metabolism - Devosia sp. D6-9
KEGG pathway devd00760
Organism: Devosia sp. D6-9 (Prokaryotes > Bacteria > Alphaproteobacteria > Devosia)
The steps and any description are KEGG's general ones. This genome's genes are matched to them by orthology.
Only part of this genome's gene assignments is listed here.
Class: Metabolism > Metabolism of cofactors and vitamins

## Reactions
- Iminoaspartate => Quinolinate. Quinolinate + 2 H2O + Orthophosphate <=> Iminoaspartate + Glycerone phosphate (R04292, EC 2.5.1.72). Catalysed by quinolinate synthase: nadA (GHV40_03915).
- Quinolinate => Nicotinate D-ribonucleotide. Nicotinate D-ribonucleotide + Diphosphate + CO2 <=> Quinolinate + 5-Phospho-alpha-D-ribose 1-diphosphate (R03348, EC 2.4.2.19). Catalysed by nicotinate-nucleotide pyrophosphorylase (carboxylating): nadC (GHV40_15445).
- Nicotinate D-ribonucleotide <=> Nicotinate. Nicotinate D-ribonucleotide + Diphosphate + ADP + Orthophosphate <=> Nicotinate + 5-Phospho-alpha-D-ribose 1-diphosphate + ATP + H2O + H+ (R01724, EC 6.3.4.21). Catalysed by nicotinate phosphoribosyltransferase: pncB (GHV40_18570).
- Nicotinate D-ribonucleotide => Nicotinate D-ribonucleoside. Nicotinate D-ribonucleotide + H2O <=> Nicotinate D-ribonucleoside + Orthophosphate (R03346, EC 3.1.3.5). Catalysed by 5'/3'-nucleotidase: surE (GHV40_11185).
- Nicotinate D-ribonucleoside <=> Nicotinate. Nicotinate D-ribonucleoside + Orthophosphate <=> Nicotinate + alpha-D-Ribose 1-phosphate + H+ (R02295, EC 2.4.2.1). Catalysed by purine-nucleoside phosphorylase: deoD (GHV40_01285).
- Deamino-NAD+ => Nicotinate D-ribonucleotide. Deamino-NAD+ + H2O <=> AMP + Nicotinate D-ribonucleotide (R03004, EC 3.6.1.9). Catalysed by nucleoside triphosphate diphosphatase: mazG (GHV40_12105).
- NAD+ => Nicotinamide D-ribonucleotide. NAD+ + H2O <=> AMP + Nicotinamide D-ribonucleotide (R00103, EC 3.6.1.9). Catalysed by nucleoside triphosphate diphosphatase: mazG.
- Nicotinamide D-ribonucleotide => Nicotinamide-beta-riboside. Nicotinamide D-ribonucleotide + H2O <=> Nicotinamide-beta-riboside + Orthophosphate (R02323, EC 3.1.3.5). Catalysed by 5'/3'-nucleotidase: surE.
- Nicotinamide-beta-riboside <=> Nicotinamide. Nicotinamide-beta-riboside + Orthophosphate <=> Nicotinamide + alpha-D-Ribose 1-phosphate (R02294, EC 2.4.2.1). Catalysed by purine-nucleoside phosphorylase: deoD.
